# Cardiolipin Biosynthesis CL(a-13:0/a-21:0/i-15:0/i-19:0)[rac] (SMP0369515)

Organism: Homo sapiens
Category: Metabolite Pathway / Metabolic

## Summary
Cardiolipin (CL) is an important component of the inner mitochondrial membrane where it constitutes about 20% of the total lipid composition. It is essential for the optimal function of numerous enzymes that are involved in mitochondrial energy metabolism (Wikipedia). Cardiolipin biosynthesis occurs mainly in the mitochondria, but there also exists an alternative synthesis route for CDP-diacylglycerol that takes place in the endoplasmic reticulum. This second route may supplement this pathway. All membrane-localized enzymes are coloured dark green in the image. First, dihydroxyacetone phosphate (or glycerone phosphate) from glycolysis is used by the cytosolic enzyme glycerol-3-phosphate dehydrogenase [NAD(+)] to synthesize sn-glycerol 3-phosphate. Second, the mitochondrial outer membrane enzyme glycerol-3-phosphate acyltransferase esterifies an acyl-group to the sn-1 position of sn-glycerol 3-phosphate to form 1-acyl-sn-glycerol 3-phosphate (lysophosphatidic acid or LPA). Third, the enzyme 1-acyl-sn-glycerol-3-phosphate acyltransferase converts LPA into phosphatidic acid (PA or 1,2-diacyl-sn-glycerol 3-phosphate) by esterifying an acyl-group to the sn-2 position of the glycerol backbone. PA is then transferred to the inner mitochondrial membrane to continue cardiolipin synthesis. Fourth, magnesium-dependent phosphatidate cytidylyltransferase catalyzes the conversion of PA into CDP-diacylglycerol. Fifth, CDP-diacylglycerol--glycerol-3-phosphate 3-phosphatidyltransferase synthesizes phosphatidylglycerophosphate (PGP). Sixth, phosphatidylglycerophosphatase and protein-tyrosine phosphatase dephosphorylates PGP to form phosphatidylglycerol (PG). Last, cardiolipin synthase catalyzes the synthesis of cardiolipin by transferring a phosphatidyl group from a second CDP-diacylglycerol to PG. It requires a divalent metal cation cofactor.

## Proteins
Glycerol-3-phosphate dehydrogenase [NAD(+)], cytoplasmic (GPD1, P21695); 1-Acyl-sn-glycerol-3-phosphate acyltransferase epsilon (AGPAT5, Q9NUQ2); Phosphatidate cytidylyltransferase 2 (CDS2, O95674); CDP-diacylglycerol--glycerol-3-phosphate 3-phosphatidyltransferase, mitochondrial (PGS1, Q32NB8); Phosphatidylglycerophosphatase and protein-tyrosine phosphatase 1 (PTPMT1, Q8WUK0); Cardiolipin synthase (CRLS1, Q9UJA2); Glycerol-3-phosphate acyltransferase

## Genes in the diagram
GPAM

## Metabolites
Anteisoheneicosanoyl-CoA; Anteisotridecanoyl-CoA; CDP-DG(a-13:0/a-21:0); CDP-DG(i-15:0/i-19:0); Coenzyme A; Cytidine monophosphate; Cytidine triphosphate; Dihydroxyacetone phosphate; Glycerol 3-phosphate; Hydrogen Ion; LysoPA(a-13:0/0:0); NAD; NADH; PA(a-13:0/a-21:0); PG(16:0/16:0); PGP(a-13:0/a-21:0); Phosphate; Pyrophosphate; Water

## Reactions among these elements
1. Dihydroxyacetone phosphate + NADH => Glycerol 3-phosphate + NAD; catalysed by Glycerol-3-phosphate dehydrogenase [NAD(+)], cytoplasmic (GPD1)
2. Anteisotridecanoyl-CoA + Glycerol 3-phosphate => Coenzyme A + LysoPA(a-13:0/0:0); catalysed by Glycerol-3-phosphate acyltransferase (GPAM)
3. LysoPA(a-13:0/0:0) + Anteisoheneicosanoyl-CoA => PA(a-13:0/a-21:0) + Coenzyme A; catalysed by 1-Acyl-sn-glycerol-3-phosphate acyltransferase epsilon (AGPAT5)
4. Cytidine triphosphate + PA(a-13:0/a-21:0) => Pyrophosphate + CDP-DG(a-13:0/a-21:0); catalysed by Phosphatidate cytidylyltransferase 2 (CDS2)
5. CDP-DG(a-13:0/a-21:0) + Glycerol 3-phosphate => PGP(a-13:0/a-21:0) + Cytidine monophosphate; catalysed by CDP-diacylglycerol--glycerol-3-phosphate 3-phosphatidyltransferase, mitochondrial (PGS1)

## References
PMID 16678169, PMID 21173190, PMID 22409430, PMID 16460752, PMID 24549054, PMID 7772607, PMID 14702039, PMID 17974005